# Carotenoid biosynthesis - Actinoplanes sp. L3-i22
KEGG pathway actl00906
Organism: Actinoplanes sp. L3-i22 (Prokaryotes > Bacteria > Actinomycetota > Actinoplanes)
Derived from the reference map by orthology, which does not show that the pathway is active here.
Only part of this genome's gene assignments is listed here.
Class: Metabolism > Metabolism of terpenoids and polyketides

Lycopene biosynthesis, geranylgeranyl-PP => lycopene (module M00097, complete in this genome):
Step 1: Geranylgeranyl diphosphate => Prephytoene diphosphate. 2 Geranylgeranyl diphosphate <=> Diphosphate + Prephytoene diphosphate (R02065, EC 2.5.1.32). Catalysed by 15-cis-phytoene synthase: crtB (L3i22_001470).
Step 2: Prephytoene diphosphate => 15-cis-Phytoene. Prephytoene diphosphate <=> Diphosphate + 15-cis-Phytoene (R04218, EC 2.5.1.32). Catalysed by 15-cis-phytoene synthase: crtB.
Step 3: 15-cis-Phytoene => 15,9'-dicis-Phytofluene. Reaction R09653.
Step 4: 15,9'-dicis-Phytofluene => 9,15,9'-tricis-zeta-Carotene. Reaction R09654.
Step 5: 9,15,9'-tricis-zeta-Carotene => 9,9'-dicis-zeta-Carotene. Reaction R09655.
Step 6: 9,9'-dicis-zeta-Carotene => 7,9,9'-tricis-Neurosporene. Reaction R09656.
Step 7: 7,9,9'-tricis-Neurosporene => 7,9,7',9'-tetracis-Lycopene. Reaction R09658.
Step 8: 7,9,7',9'-tetracis-Lycopene => Lycopene. Reaction R07512.
Step 9: From the product of step 2: 15-cis-Phytoene => all-trans-Phytofluene. 15-cis-Phytoene + Acceptor <=> all-trans-Phytofluene + Reduced acceptor (R09692, EC 1.3.99.28, 1.3.99.29, 1.3.99.31). Catalysed by phytoene desaturase: L3i22_001450.
Step 10: all-trans-Phytofluene => all-trans-zeta-Carotene. all-trans-Phytofluene + Acceptor <=> all-trans-zeta-Carotene + Reduced acceptor (R04787, EC 1.3.99.28, 1.3.99.29, 1.3.99.31). Catalysed by phytoene desaturase: L3i22_001450.
Step 11: all-trans-zeta-Carotene => all-trans-Neurosporene. all-trans-zeta-Carotene + Reduced acceptor + Oxygen <=> all-trans-Neurosporene + 2 H2O + Acceptor (R04798, EC 1.3.99.26, 1.3.99.28, 1.3.99.31). Catalysed by phytoene desaturase: L3i22_001450.
Step 12: all-trans-Neurosporene => Lycopene. all-trans-Neurosporene + Reduced acceptor + Oxygen <=> Lycopene + Acceptor + 2 H2O (R04800, EC 1.3.99.26, 1.3.99.31). Catalysed by phytoene desaturase: L3i22_001450.

Further reactions:
- Prephytoene diphosphate => 15-cis-Phytoene. Prephytoene diphosphate <=> all-trans-Phytoene + Diphosphate (R07270, EC 2.5.1.32). Catalysed by 15-cis-phytoene synthase: crtB.

Modules complete in this genome:
- Lycopene biosynthesis, geranylgeranyl-PP => lycopene (M00097)
